One subsystem of Staphylococcus_haemolyticus (RamanLab/Metabolic-Modelling-of-the-ISS-Microbiome), a genome-scale metabolic model of Staphylococcus haemolyticus: 7 reactions and 2 genes.
The model file names no subsystems; reactions are grouped by the subsystem or pathway that their identifiers have in BiGG, VMH, KEGG or MetaCyc, so a group may be only a fragment of its pathway.

- 6 H2O + 14 NADP + Palmitate + 7 CO2 + 8 CoA -> 20 H+ + 14 NADPH + Acetyl-CoA + 7 Malonyl-CoA in the cytosol. b-ketoacyl synthetase (palmitate, n-C16:0), no gene assigned. MetaNetX MNXR100924.
- Acetyl-CoA + Hexanoyl-CoA <-> CoA + 3-Oxooctanoyl-CoA in the cytosol. Hexanoyl-CoA:acetyl-CoA C-acyltransferase (EC 2.3.1.16), encoded by AV904_RS01405 and AV904_RS10150. Rhea 31206; KEGG R04747; MetaNetX MNXR109092.
- Acetyl-CoA + Octanoyl-CoA <-> CoA + 3-Oxodecanoyl-CoA in the cytosol. Octanoyl-CoA:acetyl-CoA C-acyltransferase (EC 2.3.1.16), encoded by AV904_RS01405 and AV904_RS10150. Rhea 31090; KEGG R03778; MetaNetX MNXR95198.
- Acetyl-CoA + Myristoyl-CoA <-> CoA + 3-Oxopalmitoyl-CoA in the cytosol. myristoyl-CoA:acetylCoA C-myristoyltransferase (EC 2.3.1.155, 2.3.1.16), encoded by AV904_RS01405 and AV904_RS10150. Rhea 18163, 18164; KEGG R03991; MetaNetX MNXR95203.
- Acetyl-CoA + Decanoyl-CoA <-> CoA + 3-Oxododecanoyl-CoA in the cytosol. Decanoyl-CoA:acetyl-CoA C-acyltransferase (EC 2.3.1.16), encoded by AV904_RS01405 and AV904_RS10150. Rhea 31186; KEGG R04742; MetaNetX MNXR95200.
- Acetyl-CoA + Butyryl-CoA <-> CoA + 3-Oxohexanoyl-CoA in the cytosol. butanoyl-CoA:acetyl-CoA C-butanoyltransferase (EC 2.3.1.16, 2.3.1.9), encoded by (AV904_RS01405 and AV904_RS10150) or (AV904_RS01405 and AV904_RS10150). Rhea 31114; KEGG R01177; MetaNetX MNXR95196.
- Acetyl-CoA + Lauroyl-CoA <-> CoA + 3-Oxotetradecanoyl-CoA in the cytosol. Lauroyl-CoA:acetyl-CoA C-acyltransferase (EC 2.3.1.16), encoded by AV904_RS01405 and AV904_RS10150. Rhea 31094; KEGG R03858; MetaNetX MNXR95201.

Genes: AV904_RS01405, AV904_RS10150

Subsystem: Fatty acid elongation